Thiamine metabolism in Salmonella enterica subsp enterica serovar Enteritidis str 639672 50
Subsystem of AGORA2 Salmonella enterica subsp enterica serovar Enteritidis str 639672 50, a genome-scale metabolic model of Salmonella enterica subsp enterica serovar Enteritidis str 639672 50, version 2.01. It holds 13 reactions and 14 genes.

1. 4-amino-5-hydroxymethyl-2-methylpyrimidine synthetase (AHMMPS)
   5-amino-1-(5-phospho-D-ribosyl)imidazole + H2O -> 4-Amino-5-hydroxymethyl-2-methylpyrimidine + glycolaldehyde + 0.5 O2 + phosphate  (cytosol)
   Genes: SEEE7250_RS43895
   MetaNetX MNXR80464

2. hydroxymethylpyrimidine kinase (ATP) (HMPK1), EC 2.7.1.49
   4-Amino-5-hydroxymethyl-2-methylpyrimidine + ATP -> 4-Amino-2-methyl-5-phosphomethylpyrimidine + ADP + H+  (cytosol)
   Genes: SEEE7250_RS38635
   MetaNetX MNXR2985

3. phosphomethylpyrimidine kinase (PMPK), EC 2.7.4.7
   4-Amino-2-methyl-5-phosphomethylpyrimidine + ATP -> 2-Methyl-4-amino-5-hydroxymethylpyrimidine diphosphate + ADP  (cytosol)
   Genes: 910419.3.3126_18.peg
   MetaNetX MNXR69768

4. thiamine-phosphate diphosphorylase (TMPPP), EC 2.5.1.3
   2-Methyl-4-amino-5-hydroxymethylpyrimidine diphosphate + 4-Methyl-5-(2-phosphoethyl)-thiazole + H+ -> Diphosphate + Thiamin monophosphate  (cytosol)
   Genes: SEEE7250_RS43900
   MetaNetX MNXR55960

5. thiamine-phosphate kinase (TMPK), EC 2.7.4.16
   ATP + Thiamin monophosphate -> ADP + Thiamine diphosphate  (cytosol)
   Genes: SEEE7250_RS32200

6. Thiamine-phosphate diphosphorylase (TMPPP_1)
   2-Methyl-4-amino-5-hydroxymethylpyrimidine diphosphate + 4-Methyl-5-[2-(phosphonooxy)ethyl]-1,3-thiazole-2-carboxylate + 2 H+ <-> CO2 + Diphosphate + Thiamin monophosphate  (cytosol)
   Genes: 910419.3.4258_5.peg

7. 4-amino-2-methyl-5-phosphomethylpyrimidine synthetase (AMPMS2)
   5-amino-1-(5-phospho-D-ribosyl)imidazole + H2O + NAD+ -> 4-Amino-2-methyl-5-phosphomethylpyrimidine + 2 Formate + 3 H+ + NADH  (cytosol)
   MetaNetX MNXR68362

8. 4-amino-2-methyl-5-phosphomethylpyrimidine synthetase (AMPMS3)
   5-amino-1-(5-phospho-D-ribosyl)imidazole + S-Adenosyl-L-methionine -> 4-Amino-2-methyl-5-phosphomethylpyrimidine + carbon monoxide + 5-Deoxyadenosine + Formate + 2 H+ + L-methionine  (cytosol)
   Genes: 910419.3.4257_16.peg

9. hydroxyethylthiazole kinase (HETZK), EC 2.7.1.50
   4-Methyl-5-(2-hydroxyethyl)-thiazole + ATP -> 4-Methyl-5-(2-phosphoethyl)-thiazole + ADP + H+  (cytosol)
   Genes: SEEE7250_RS38630
   MetaNetX MNXR2946

10. tRNA uracil 4-sulfurtransferase (THII)
   Adenylyl-[ThiS protein] + S-sulfanylcysteine-[IscS protein] + NADPH <-> AMP + HS-[IscS protein] + NADP+ + Thiocarboxy-[ThiS protein]  (cytosol)
   Genes: 910419.3.1754_21.peg

11. Thiazole synthase (DXYTST)
   1-deoxy-D-xylulose 5-phosphate + Iminoglycine + Thiocarboxy-[ThiS protein] <-> 2-[(2R,5Z)-2-Carboxy-4-methylthiazol-5(2H)-ylidene]ethyl phosphate + 2 H2O + H+ + [ThiS protein]  (cytosol)
   Genes: 910419.3.4261.peg

12. thiazole phosphate synthesis (THZPSN)
   ATP + L-cysteine + 1-deoxy-D-xylulose 5-phosphate + L-tyrosine -> 4-Hydroxy-benzyl alcohol + 4-Methyl-5-(2-phosphoethyl)-thiazole + L-alanine + AMP + CO2 + H2O + H+ + Diphosphate  (cytosol)
   Genes: SEEE7250_RS43915 and unknown gene and SEEE7250_RS43905 and unknown genes and SEEE7250_RS43910
   MetaNetX MNXR69971

13. thiamine kinase (TMK), EC 2.7.1.89
   ATP + Thiamin -> ADP + H+ + Thiamin monophosphate  (cytosol)
   Genes: SEEE7250_RS41820

Genes: SEEE7250_RS43895, 910419.3.4257_16.peg, 910419.3.4261.peg, SEEE7250_RS38630, SEEE7250_RS38635, 910419.3.3126_18.peg, 910419.3.1754_21.peg, SEEE7250_RS43915, SEEE7250_RS43905, SEEE7250_RS43910, SEEE7250_RS41820, SEEE7250_RS32200, SEEE7250_RS43900, 910419.3.4258_5.peg